serotonin degradation in an organism or community that the file does not name
Subsystem of Mergem of  translated to metanetx (mergem v1.1.0) (natJimenez/eukaryo_methods), a genome-scale metabolic model of an organism or community that the file does not name. It holds 6 reactions and 65 genes.

1. serotonin sulfotransferase (MNXR116513)
   serotonin + 3'-phosphoadenylyl-sulfate -> adenosine 3',5'-bisphosphate + serotonin O-sulfate + H+  (cytosol)
   Genes: gp_EGW__ONE____ZERO____ONE____SIX____EIGHT______FOUR____SIX______ONE__ or gp_EGW__ZERO____FIVE____FOUR____FIVE____SIX______FOUR____SIX______ONE__ or gp_EGW__ZERO____FIVE____FOUR____FIVE____FIVE______FOUR____SIX______ONE__ or gp_EGW__ZERO____EIGHT____THREE____THREE____SEVEN______FOUR____SIX______ONE__ or gp_EGW__ZERO____NINE____TWO____NINE____ZERO______FOUR____SIX______ONE__ or gp_EGW__ONE____ONE____FOUR____ZERO____FIVE______FOUR____SIX______ONE__ or gp_EGW__ONE____ONE____FOUR____ZERO____SIX______FOUR____SIX______ONE__ or gp_EGW__ONE____TWO____EIGHT____FIVE____THREE______FOUR____SIX______ONE__ or gp_EGW__ONE____FOUR____FOUR____NINE____ZERO______FOUR____SIX______ONE__ or gp_EGW__ONE____FOUR____FOUR____NINE____ONE______FOUR____SIX______ONE__ or gp_EGW__ZERO____NINE____TWO____NINE____ONE______FOUR____SIX______ONE__

2. serotonin oxidase (MNXR95082)
   serotonin + oxygen + H2O -> 5-hydroxyindole acetaldehyde + ammonium + hydrogen peroxide  (cytosol)
   Genes: gp_EGV__NINE____SEVEN____ZERO____NINE____ONE______FOUR____SIX______ONE__ or gp_EGW__ONE____FOUR____SEVEN____TWO____FIVE______FOUR____SIX______ONE__ or gp_EGV__NINE____SEVEN____ZERO____NINE____TWO______FOUR____SIX______ONE__

3. aldehyde dehydrogenase (NAD+) (MNXR95081)
   5-hydroxyindole acetaldehyde + NAD+ + H2O -> 5-hydroxyindole acetate + NADH + 2 H+  (cytosol)
   Genes: gp_EGW__ZERO____SEVEN____NINE____ONE____SIX______FOUR____SIX______ONE__ or gp_EGW__ZERO____SIX____FIVE____FIVE____SIX______FOUR____SIX______ONE__ or gp_EGW__ZERO____FOUR____ZERO____ZERO____FOUR______FOUR____SIX______ONE__ or gp_EGW__ONE____TWO____FOUR____THREE____NINE______FOUR____SIX______ONE__ or gp_EGW__ZERO____FIVE____EIGHT____FIVE____EIGHT______FOUR____SIX______ONE__ or gp_EGV__NINE____TWO____NINE____ONE____ONE______FOUR____SIX______ONE__ or gp_EGW__ZERO____ONE____TWO____EIGHT____SIX______FOUR____SIX______ONE__ or gp_EGV__NINE____NINE____EIGHT____NINE____FIVE______FOUR____SIX______ONE__ or gp_EGW__ZERO____ONE____TWO____EIGHT____FIVE______FOUR____SIX______ONE__ or gp_EGV__NINE____TWO____NINE____TWO____THREE______FOUR____SIX______ONE__ or gp_EGV__NINE____SEVEN____SEVEN____ZERO____ONE______FOUR____SIX______ONE__ or gp_EGW__ZERO____TWO____FIVE____ONE____SIX______FOUR____SIX______ONE__ or gp_EGW__ONE____TWO____THREE____SIX____FOUR______FOUR____SIX______ONE__ or gp_EGV__NINE____THREE____EIGHT____FOUR____THREE______FOUR____SIX______ONE__ or gp_EGW__ONE____FOUR____TWO____THREE____NINE______FOUR____SIX______ONE__ or gp_EGW__ZERO____SEVEN____FOUR____THREE____ONE______FOUR____SIX______ONE__ or gp_EGV__NINE____ONE____NINE____FOUR____NINE______FOUR____SIX______ONE__ or gp_EGW__ONE____FOUR____TWO____EIGHT____TWO______FOUR____SIX______ONE__ or gp_EGW__ZERO____TWO____FIVE____ONE____SEVEN______FOUR____SIX______ONE__

4. 5-hydroxytryptophol dehydrogenase (MNXR103538)
   5-hydroxyindole acetaldehyde + NADH + H+ -> 5-hydroxytryptophol + NAD+  (cytosol)
   Genes: gp_EGW__ZERO____THREE____TWO____EIGHT____NINE______FOUR____SIX______ONE__ or gp_EGW__ONE____TWO____FOUR____THREE____NINE______FOUR____SIX______ONE__ or gp_EGW__ZERO____FOUR____ONE____NINE____SEVEN______FOUR____SIX______ONE__ or gp_EGV__NINE____ONE____NINE____FOUR____NINE______FOUR____SIX______ONE__ or gp_EGW__ONE____FOUR____FOUR____ONE____THREE______FOUR____SIX______ONE__ or gp_EGV__NINE____FIVE____SIX____FOUR____ONE______FOUR____SIX______ONE__ or gp_EGW__ONE____FIVE____ONE____ONE____ONE______FOUR____SIX______ONE__ or gp_EGW__ZERO____THREE____TWO____EIGHT____EIGHT______FOUR____SIX______ONE__ or gp_EGW__ONE____FIVE____ONE____ONE____SEVEN______FOUR____SIX______ONE__

5. aryl sulfotransferase (MNXR116515)
   5-hydroxytryptophol + 3'-phosphoadenylyl-sulfate -> adenosine 3',5'-bisphosphate + H+ + 5-hydroxytryptophol sulfate  (cytosol)
   Genes: gp_EGW__ONE____ZERO____ONE____SIX____EIGHT______FOUR____SIX______ONE__ or gp_EGW__ZERO____FIVE____FOUR____FIVE____SIX______FOUR____SIX______ONE__ or gp_EGW__ZERO____FIVE____FOUR____FIVE____FIVE______FOUR____SIX______ONE__ or gp_EGW__ZERO____NINE____TWO____NINE____ZERO______FOUR____SIX______ONE__ or gp_EGW__ONE____ONE____FOUR____ZERO____FIVE______FOUR____SIX______ONE__ or gp_EGW__ZERO____EIGHT____THREE____THREE____SEVEN______FOUR____SIX______ONE__ or gp_EGW__ONE____ONE____FOUR____ZERO____SIX______FOUR____SIX______ONE__ or gp_EGW__ONE____TWO____EIGHT____FIVE____THREE______FOUR____SIX______ONE__ or gp_EGW__ONE____FOUR____FOUR____NINE____ZERO______FOUR____SIX______ONE__ or gp_EGW__ONE____FOUR____FOUR____NINE____ONE______FOUR____SIX______ONE__ or gp_EGW__ZERO____NINE____TWO____NINE____ONE______FOUR____SIX______ONE__

6. 5-hydroxytryptophol UDP-glucuronosyltransferase (MNXR116516)
   UDP-α-D-glucuronate + 5-hydroxytryptophol -> 5-hydroxytryptophol glucuronide + UDP + H+  (cytosol)
   Genes: gp_EGV__NINE____SEVEN____SEVEN____FIVE____SIX______FOUR____SIX______ONE__ or gp_EGV__NINE____SEVEN____FIVE____THREE____EIGHT______FOUR____SIX______ONE__ or gp_EGW__ZERO____SEVEN____FOUR____ONE____THREE______FOUR____SIX______ONE__ or gp_EGW__ZERO____SIX____FIVE____FOUR____ZERO______FOUR____SIX______ONE__ or gp_EGW__ONE____THREE____SIX____ZERO____TWO______FOUR____SIX______ONE__ or gp_EGV__NINE____ONE____FOUR____EIGHT____TWO______FOUR____SIX______ONE__ or gp_EGW__ONE____TWO____ZERO____ONE____TWO______FOUR____SIX______ONE__ or gp_EGW__ZERO____FIVE____THREE____ONE____EIGHT______FOUR____SIX______ONE__ or gp_EGW__ZERO____ZERO____ONE____NINE____ONE______FOUR____SIX______ONE__ or gp_EGW__ZERO____SEVEN____EIGHT____ZERO____EIGHT______FOUR____SIX______ONE__ or gp_EGW__ONE____TWO____ZERO____ONE____ZERO______FOUR____SIX______ONE__ or gp_EGV__NINE____NINE____FOUR____TWO____ONE______FOUR____SIX______ONE__ or gp_EGV__NINE____TWO____SEVEN____FIVE____SEVEN______FOUR____SIX______ONE__ or gp_EGW__ZERO____FIVE____FOUR____FIVE____THREE______FOUR____SIX______ONE__ or gp_EGW__ONE____TWO____ZERO____ONE____ONE______FOUR____SIX______ONE__ or gp_EGV__NINE____NINE____THREE____FOUR____ZERO______FOUR____SIX______ONE__ or gp_EGW__ZERO____THREE____NINE____TWO____ZERO______FOUR____SIX______ONE__ or gp_EGW__ZERO____FIVE____FOUR____FIVE____ONE______FOUR____SIX______ONE__ or gp_EGW__ZERO____NINE____EIGHT____THREE____NINE______FOUR____SIX______ONE__ or gp_EGV__NINE____NINE____FOUR____TWO____TWO______FOUR____SIX______ONE__ or gp_EGV__NINE____ONE____SEVEN____SEVEN____NINE______FOUR____SIX______ONE__ or gp_EGV__NINE____FOUR____ONE____FIVE____THREE______FOUR____SIX______ONE__ or gp_EGW__ONE____THREE____ONE____ONE____EIGHT______FOUR____SIX______ONE__ or gp_EGW__ZERO____FIVE____FOUR____FIVE____TWO______FOUR____SIX______ONE__ or gp_EGW__ZERO____SIX____FIVE____FIVE____EIGHT______FOUR____SIX______ONE__